Fatty acid metabolism - Geobacter sp. M21
KEGG pathway gem01212
Organism: Geobacter sp. M21 (Prokaryotes > Bacteria > Thermodesulfobacteriota > Geobacter)
Projected from a reference pathway through KEGG orthologs, so not all of it need apply to this organism.
Class: Pathway map

Fatty acid biosynthesis, elongation (module M00083, complete in this genome):
1. Acetyl-[acyl-carrier protein] + Malonyl-[acyl-carrier protein] => Acetoacetyl-[acp]. Acetyl-[acyl-carrier protein] + Malonyl-[acyl-carrier protein] <=> Acetoacetyl-[acp] + CO2 + Acyl-carrier protein (R04355, EC 2.3.1.179). Catalysed by 3-oxoacyl-[acyl-carrier-protein] synthase II: GM21_1158.
2. Acetoacetyl-[acp] => (3R)-3-Hydroxybutanoyl-[acyl-carrier protein]. (3R)-3-Hydroxybutanoyl-[acyl-carrier protein] + NADP+ <=> Acetoacetyl-[acp] + NADPH + H+ (R04533, EC 1.1.1.100). Catalysed by 3-oxoacyl-[acyl-carrier protein] reductase: GM21_1156, GM21_2821.
3. (3R)-3-Hydroxybutanoyl-[acyl-carrier protein] => But-2-enoyl-[acyl-carrier protein]. (3R)-3-Hydroxybutanoyl-[acyl-carrier protein] <=> But-2-enoyl-[acyl-carrier protein] + H2O (R04428, EC 4.2.1.59). Catalysed by 3-hydroxyacyl-[acyl-carrier-protein] dehydratase: GM21_3418.
4. But-2-enoyl-[acyl-carrier protein] => Butyryl-[acp]. Butyryl-[acp] + NAD+ <=> But-2-enoyl-[acyl-carrier protein] + NADH + H+ (R04429, EC 1.3.1.9). Catalysed by enoyl-[acyl-carrier protein] reductase I: GM21_1396. Alternatively: Butyryl-[acp] + NADP+ <=> But-2-enoyl-[acyl-carrier protein] + NADPH + H+ (R04430, EC 1.3.1.10). Catalysed by enoyl-[acyl-carrier protein] reductase I: GM21_1396.
5. Butyryl-[acp] + Malonyl-[acyl-carrier protein] => 3-Oxohexanoyl-[acp]. Butyryl-[acp] + Malonyl-[acyl-carrier protein] <=> 3-Oxohexanoyl-[acp] + CO2 + Acyl-carrier protein (R04952, EC 2.3.1.179). Catalysed by 3-oxoacyl-[acyl-carrier-protein] synthase II: GM21_1158.
6. 3-Oxohexanoyl-[acp] => (3R)-3-Hydroxyhexanoyl-[acyl-carrier protein]. (3R)-3-Hydroxyhexanoyl-[acyl-carrier protein] + NADP+ <=> 3-Oxohexanoyl-[acp] + NADPH + H+ (R04953, EC 1.1.1.100). Catalysed by 3-oxoacyl-[acyl-carrier protein] reductase: GM21_1156, GM21_2821.
7. (3R)-3-Hydroxyhexanoyl-[acyl-carrier protein] => trans-Hex-2-enoyl-[acp]. (3R)-3-Hydroxyhexanoyl-[acyl-carrier protein] <=> trans-Hex-2-enoyl-[acp] + H2O (R04954, EC 4.2.1.59). Catalysed by 3-hydroxyacyl-[acyl-carrier-protein] dehydratase: GM21_3418.
8. trans-Hex-2-enoyl-[acp] => Hexanoyl-[acp]. Hexanoyl-[acp] + NAD+ <=> trans-Hex-2-enoyl-[acp] + NADH + H+ (R04955, EC 1.3.1.9). Catalysed by enoyl-[acyl-carrier protein] reductase I: GM21_1396. Alternatively: Hexanoyl-[acp] + NADP+ <=> trans-Hex-2-enoyl-[acp] + NADPH + H+ (R04956, EC 1.3.1.10). Catalysed by enoyl-[acyl-carrier protein] reductase I: GM21_1396.
9. Hexanoyl-[acp] + Malonyl-[acyl-carrier protein] => 3-Oxooctanoyl-[acp]. Hexanoyl-[acp] + Malonyl-[acyl-carrier protein] <=> 3-Oxooctanoyl-[acp] + CO2 + Acyl-carrier protein (R04957, EC 2.3.1.179). Catalysed by 3-oxoacyl-[acyl-carrier-protein] synthase II: GM21_1158.
10. 3-Oxooctanoyl-[acp] => (3R)-3-Hydroxyoctanoyl-[acyl-carrier protein]. (3R)-3-Hydroxyoctanoyl-[acyl-carrier protein] + NADP+ <=> 3-Oxooctanoyl-[acp] + NADPH + H+ (R04536, EC 1.1.1.100). Catalysed by 3-oxoacyl-[acyl-carrier protein] reductase: GM21_1156, GM21_2821.
11. (3R)-3-Hydroxyoctanoyl-[acyl-carrier protein] => trans-Oct-2-enoyl-[acp]. (3R)-3-Hydroxyoctanoyl-[acyl-carrier protein] <=> trans-Oct-2-enoyl-[acp] + H2O (R04537, EC 4.2.1.59). Catalysed by 3-hydroxyacyl-[acyl-carrier-protein] dehydratase: GM21_3418.
12. trans-Oct-2-enoyl-[acp] => Octanoyl-[acp]. Octanoyl-[acp] + NAD+ <=> trans-Oct-2-enoyl-[acp] + NADH + H+ (R04958, EC 1.3.1.9). Catalysed by enoyl-[acyl-carrier protein] reductase I: GM21_1396. Alternatively: Octanoyl-[acp] + NADP+ <=> trans-Oct-2-enoyl-[acp] + NADPH + H+ (R04959, EC 1.3.1.10). Catalysed by enoyl-[acyl-carrier protein] reductase I: GM21_1396.
13. Octanoyl-[acp] + Malonyl-[acyl-carrier protein] => 3-Oxodecanoyl-[acp]. Octanoyl-[acp] + Malonyl-[acyl-carrier protein] <=> 3-Oxodecanoyl-[acp] + CO2 + Acyl-carrier protein (R04960, EC 2.3.1.179). Catalysed by 3-oxoacyl-[acyl-carrier-protein] synthase II: GM21_1158.
14. 3-Oxodecanoyl-[acp] => (3R)-3-Hydroxydecanoyl-[acyl-carrier protein]. (3R)-3-Hydroxydecanoyl-[acyl-carrier protein] + NADP+ <=> 3-Oxodecanoyl-[acp] + NADPH (R04534, EC 1.1.1.100). Catalysed by 3-oxoacyl-[acyl-carrier protein] reductase: GM21_1156, GM21_2821.
15. (3R)-3-Hydroxydecanoyl-[acyl-carrier protein] => trans-Dec-2-enoyl-[acp]. (3R)-3-Hydroxydecanoyl-[acyl-carrier protein] <=> trans-Dec-2-enoyl-[acp] + H2O (R04535, EC 4.2.1.59). Catalysed by 3-hydroxyacyl-[acyl-carrier-protein] dehydratase: GM21_3418.
16. trans-Dec-2-enoyl-[acp] => Decanoyl-[acp]. Decanoyl-[acp] + NAD+ <=> trans-Dec-2-enoyl-[acp] + NADH + H+ (R04961, EC 1.3.1.9). Catalysed by enoyl-[acyl-carrier protein] reductase I: GM21_1396. Alternatively: Decanoyl-[acp] + NADP+ <=> trans-Dec-2-enoyl-[acp] + NADPH + H+ (R04962, EC 1.3.1.10). Catalysed by enoyl-[acyl-carrier protein] reductase I: GM21_1396.
17. Decanoyl-[acp] + Malonyl-[acyl-carrier protein] => 3-Oxododecanoyl-[acp]. Decanoyl-[acp] + Malonyl-[acyl-carrier protein] <=> 3-Oxododecanoyl-[acp] + CO2 + Acyl-carrier protein (R04963, EC 2.3.1.179). Catalysed by 3-oxoacyl-[acyl-carrier-protein] synthase II: GM21_1158.
18. 3-Oxododecanoyl-[acp] => (3R)-3-Hydroxydodecanoyl-[acyl-carrier protein]. (3R)-3-Hydroxydodecanoyl-[acyl-carrier protein] + NADP+ <=> 3-Oxododecanoyl-[acp] + NADPH + H+ (R04964, EC 1.1.1.100). Catalysed by 3-oxoacyl-[acyl-carrier protein] reductase: GM21_1156, GM21_2821.
19. (3R)-3-Hydroxydodecanoyl-[acyl-carrier protein] => trans-Dodec-2-enoyl-[acp]. (3R)-3-Hydroxydodecanoyl-[acyl-carrier protein] <=> trans-Dodec-2-enoyl-[acp] + H2O (R04965, EC 4.2.1.59). Catalysed by 3-hydroxyacyl-[acyl-carrier-protein] dehydratase: GM21_3418.
20. trans-Dodec-2-enoyl-[acp] => Dodecanoyl-[acyl-carrier protein]. Dodecanoyl-[acyl-carrier protein] + NAD+ <=> trans-Dodec-2-enoyl-[acp] + NADH + H+ (R04724, EC 1.3.1.9). Catalysed by enoyl-[acyl-carrier protein] reductase I: GM21_1396. Alternatively: Dodecanoyl-[acyl-carrier protein] + NADP+ <=> trans-Dodec-2-enoyl-[acp] + NADPH + H+ (R04725, EC 1.3.1.10). Catalysed by enoyl-[acyl-carrier protein] reductase I: GM21_1396.
21. Dodecanoyl-[acyl-carrier protein] + Malonyl-[acyl-carrier protein] => 3-Oxotetradecanoyl-[acp]. Dodecanoyl-[acyl-carrier protein] + Malonyl-[acyl-carrier protein] <=> 3-Oxotetradecanoyl-[acp] + CO2 + Acyl-carrier protein (R04726, EC 2.3.1.179). Catalysed by 3-oxoacyl-[acyl-carrier-protein] synthase II: GM21_1158.
22. 3-Oxotetradecanoyl-[acp] => (3R)-3-Hydroxytetradecanoyl-[acyl-carrier protein]. (3R)-3-Hydroxytetradecanoyl-[acyl-carrier protein] + NADP+ <=> 3-Oxotetradecanoyl-[acp] + NADPH + H+ (R04566, EC 1.1.1.100). Catalysed by 3-oxoacyl-[acyl-carrier protein] reductase: GM21_1156, GM21_2821.
23. (3R)-3-Hydroxytetradecanoyl-[acyl-carrier protein] => trans-Tetradec-2-enoyl-[acp]. (3R)-3-Hydroxytetradecanoyl-[acyl-carrier protein] <=> trans-Tetradec-2-enoyl-[acp] + H2O (R04568, EC 4.2.1.59). Catalysed by 3-hydroxyacyl-[acyl-carrier-protein] dehydratase: GM21_3418.
24. trans-Tetradec-2-enoyl-[acp] => Tetradecanoyl-[acp]. Tetradecanoyl-[acp] + NAD+ <=> trans-Tetradec-2-enoyl-[acp] + NADH + H+ (R04966, EC 1.3.1.9). Catalysed by enoyl-[acyl-carrier protein] reductase I: GM21_1396. Alternatively: Tetradecanoyl-[acp] + NADP+ <=> trans-Tetradec-2-enoyl-[acp] + NADPH + H+ (R04967, EC 1.3.1.10). Catalysed by enoyl-[acyl-carrier protein] reductase I: GM21_1396.
25. Tetradecanoyl-[acp] + Malonyl-[acyl-carrier protein] => 3-Oxohexadecanoyl-[acp]. Tetradecanoyl-[acp] + Malonyl-[acyl-carrier protein] <=> 3-Oxohexadecanoyl-[acp] + CO2 + Acyl-carrier protein (R04968, EC 2.3.1.179). Catalysed by 3-oxoacyl-[acyl-carrier-protein] synthase II: GM21_1158.
26. 3-Oxohexadecanoyl-[acp] => (3R)-3-Hydroxypalmitoyl-[acyl-carrier protein]. (3R)-3-Hydroxypalmitoyl-[acyl-carrier protein] + NADP+ <=> 3-Oxohexadecanoyl-[acp] + NADPH + H+ (R04543, EC 1.1.1.100). Catalysed by 3-oxoacyl-[acyl-carrier protein] reductase: GM21_1156, GM21_2821.
27. (3R)-3-Hydroxypalmitoyl-[acyl-carrier protein] => trans-Hexadec-2-enoyl-[acp]. (3R)-3-Hydroxypalmitoyl-[acyl-carrier protein] <=> trans-Hexadec-2-enoyl-[acp] + H2O (R04544, EC 4.2.1.59). Catalysed by 3-hydroxyacyl-[acyl-carrier-protein] dehydratase: GM21_3418.
28. trans-Hexadec-2-enoyl-[acp] => Hexadecanoyl-[acp]. Hexadecanoyl-[acp] + NAD+ <=> trans-Hexadec-2-enoyl-[acp] + NADH + H+ (R04969, EC 1.3.1.9). Catalysed by enoyl-[acyl-carrier protein] reductase I: GM21_1396. Alternatively: Hexadecanoyl-[acp] + NADP+ <=> trans-Hexadec-2-enoyl-[acp] + NADPH + H+ (R04970, EC 1.3.1.10). Catalysed by enoyl-[acyl-carrier protein] reductase I: GM21_1396.

Fatty acid biosynthesis, initiation (module M00082, complete in this genome):
1. Acetyl-CoA => Malonyl-CoA. ATP + Acetyl-CoA + HCO3- <=> ADP + Orthophosphate + Malonyl-CoA (R00742, EC 6.4.1.2). Catalysed by acetyl-CoA carboxylase, biotin carboxylase subunit: GM21_2654; acetyl-CoA carboxylase carboxyl transferase subunit alpha: GM21_1170; acetyl-CoA carboxylase carboxyl transferase subunit beta: GM21_0896; acetyl-CoA carboxylase biotin carboxyl carrier protein: GM21_2655.
2. Malonyl-CoA => Malonyl-[acyl-carrier protein]. Malonyl-CoA + Acyl-carrier protein <=> CoA + Malonyl-[acyl-carrier protein] (R01626, EC 2.3.1.39). Catalysed by [acyl-carrier-protein] S-malonyltransferase: GM21_1155.
3. From the substrate of step 1: Acetyl-CoA => Acetyl-[acyl-carrier protein]. Reaction R01624. No gene is listed for this step.
4. Acetyl-[acyl-carrier protein] + Malonyl-[acyl-carrier protein] => Acetoacetyl-[acp]. Reaction R04355 (GM21_1158), as in step 1 of module M00083.
  Alternative to steps 3-4: Acetyl-CoA + Malonyl-[acyl-carrier protein] => Acetoacetyl-[acp]. Acetyl-CoA + Malonyl-[acyl-carrier protein] <=> Acetoacetyl-[acp] + CoA + CO2 (R10707, EC 2.3.1.180). Catalysed by 3-oxoacyl-[acyl-carrier-protein] synthase III: GM21_1154, GM21_4090.

Further reactions:
  (S)-3-Hydroxyhexadecanoyl-CoA <=> 3-Oxopalmitoyl-CoA. (S)-3-Hydroxyhexadecanoyl-CoA + NAD+ <=> 3-Oxopalmitoyl-CoA + NADH + H+ (R04737, EC 1.1.1.35). Catalysed by 3-hydroxyacyl-CoA dehydrogenase: GM21_2092.
  3-Oxopalmitoyl-CoA <=> Tetradecanoyl-CoA + Acetyl-CoA. Tetradecanoyl-CoA + Acetyl-CoA <=> CoA + 3-Oxopalmitoyl-CoA (R03991, EC 2.3.1.16). Catalysed by acetyl-CoA acyltransferase: GM21_2090.
  (S)-3-Hydroxytetradecanoyl-CoA <=> 3-Oxotetradecanoyl-CoA. (S)-3-Hydroxytetradecanoyl-CoA + NAD+ <=> 3-Oxotetradecanoyl-CoA + NADH (R04739, EC 1.1.1.35). Catalysed by 3-hydroxyacyl-CoA dehydrogenase: GM21_2092.
  3-Oxotetradecanoyl-CoA <=> Lauroyl-CoA + Acetyl-CoA. Lauroyl-CoA + Acetyl-CoA <=> CoA + 3-Oxotetradecanoyl-CoA (R03858, EC 2.3.1.16). Catalysed by acetyl-CoA acyltransferase: GM21_2090.
  (S)-3-Hydroxydodecanoyl-CoA <=> 3-Oxododecanoyl-CoA. (S)-3-Hydroxydodecanoyl-CoA + NAD+ <=> 3-Oxododecanoyl-CoA + NADH + H+ (R04741, EC 1.1.1.35). Catalysed by 3-hydroxyacyl-CoA dehydrogenase: GM21_2092.
  3-Oxododecanoyl-CoA <=> Decanoyl-CoA + Acetyl-CoA. Decanoyl-CoA + Acetyl-CoA <=> CoA + 3-Oxododecanoyl-CoA (R04742, EC 2.3.1.16). Catalysed by acetyl-CoA acyltransferase: GM21_2090.
  (S)-Hydroxydecanoyl-CoA <=> 3-Oxodecanoyl-CoA. (S)-Hydroxydecanoyl-CoA + NAD+ <=> 3-Oxodecanoyl-CoA + NADH + H+ (R04743, EC 1.1.1.35). Catalysed by 3-hydroxyacyl-CoA dehydrogenase: GM21_2092.
  3-Oxodecanoyl-CoA <=> Octanoyl-CoA + Acetyl-CoA. Octanoyl-CoA + Acetyl-CoA <=> CoA + 3-Oxodecanoyl-CoA (R03778, EC 2.3.1.16). Catalysed by acetyl-CoA acyltransferase: GM21_2090.
  (S)-3-Hydroxyoctanoyl-CoA <=> 3-Oxooctanoyl-CoA. (S)-3-Hydroxyoctanoyl-CoA + NAD+ <=> 3-Oxooctanoyl-CoA + NADH + H+ (R04745, EC 1.1.1.35). Catalysed by 3-hydroxyacyl-CoA dehydrogenase: GM21_2092.
  3-Oxooctanoyl-CoA <=> Hexanoyl-CoA + Acetyl-CoA. Hexanoyl-CoA + Acetyl-CoA <=> CoA + 3-Oxooctanoyl-CoA (R04747, EC 2.3.1.16). Catalysed by acetyl-CoA acyltransferase: GM21_2090.
  Hexanoyl-CoA => trans-Hex-2-enoyl-CoA. Hexanoyl-CoA + FAD <=> trans-Hex-2-enoyl-CoA + FADH2 (R04751, EC 1.3.8.1). Catalysed by butyryl-CoA dehydrogenase: GM21_1381.
  (S)-Hydroxyhexanoyl-CoA <=> 3-Oxohexanoyl-CoA. (S)-Hydroxyhexanoyl-CoA + NAD+ <=> 3-Oxohexanoyl-CoA + NADH + H+ (R04748, EC 1.1.1.35). Catalysed by 3-hydroxyacyl-CoA dehydrogenase: GM21_2092.
  3-Oxohexanoyl-CoA <=> Butanoyl-CoA + Acetyl-CoA. Acetyl-CoA + Butanoyl-CoA <=> CoA + 3-Oxohexanoyl-CoA (R01177, EC 2.3.1.16, 2.3.1.9). Catalysed by acetyl-CoA C-acetyltransferase: GM21_1378, GM21_2794; acetyl-CoA acyltransferase: GM21_2090.
  Butanoyl-CoA <=> Crotonoyl-CoA. Butanoyl-CoA + FAD <=> FADH2 + Crotonoyl-CoA (R01175, EC 1.3.8.1). Catalysed by butyryl-CoA dehydrogenase: GM21_1381.
  (S)-3-Hydroxybutanoyl-CoA <=> Acetoacetyl-CoA. (S)-3-Hydroxybutanoyl-CoA + NAD+ <=> Acetoacetyl-CoA + NADH + H+ (R01975, EC 1.1.1.35). Catalysed by 3-hydroxyacyl-CoA dehydrogenase: GM21_2092.
  Acetoacetyl-CoA <=> Acetyl-CoA. 2 Acetyl-CoA <=> CoA + Acetoacetyl-CoA (R00238, EC 2.3.1.16, 2.3.1.9). Catalysed by acetyl-CoA C-acetyltransferase: GM21_1378, GM21_2794; acetyl-CoA acyltransferase: GM21_2090.
  Hexadecanoic acid => Palmitoyl-CoA. ATP + Hexadecanoic acid + CoA <=> AMP + Palmitoyl-CoA + Diphosphate (R01280, EC 6.2.1.3). Catalysed by long-chain-fatty-acid---CoA ligase: GM21_2011, GM21_2093, GM21_3179.
  Hexadecanoyl-[acp] => 3-Oxostearoyl-[acp]. Hexadecanoyl-[acp] + Malonyl-[acyl-carrier protein] <=> 3-Oxostearoyl-[acp] + Acyl-carrier protein + CO2 (R07762, EC 2.3.1.179). Catalysed by 3-oxoacyl-[acyl-carrier-protein] synthase II: GM21_1158.
  3-Oxostearoyl-[acp] => (3R)-3-Hydroxyoctadecanoyl-[acyl-carrier protein]. 3-Oxostearoyl-[acp] + NADPH + H+ <=> (3R)-3-Hydroxyoctadecanoyl-[acyl-carrier protein] + NADP+ (R07763, EC 1.1.1.100). Catalysed by 3-oxoacyl-[acyl-carrier protein] reductase: GM21_1156, GM21_2821.
  (3R)-3-Hydroxyoctadecanoyl-[acyl-carrier protein] => (2E)-Octadecenoyl-[acp]. (3R)-3-Hydroxyoctadecanoyl-[acyl-carrier protein] <=> (2E)-Octadecenoyl-[acp] + H2O (R07764, EC 2.3.1.-, 4.2.1.-). Catalysed by 3-hydroxyacyl-[acyl-carrier-protein] dehydratase: GM21_3418.
  (2E)-Octadecenoyl-[acp] => Octadecanoyl-[acyl-carrier protein]. (2E)-Octadecenoyl-[acp] + NADH + H+ <=> Octadecanoyl-[acyl-carrier protein] + NAD+ (R07765, EC 1.3.1.9). Catalysed by enoyl-[acyl-carrier protein] reductase I: GM21_1396.

Modules complete in this genome:
  beta-Oxidation, acyl-CoA synthesis (M00086)
  Fatty acid biosynthesis, initiation (M00082)
  Fatty acid biosynthesis, elongation (M00083)

Related pathways:
  Citrate cycle (TCA cycle)
